Valine, leucine and isoleucine degradation in Mediterraneibacter torques
Subsystem of 33039.0 (lanl/friendlyNets), a genome-scale metabolic model of Mediterraneibacter torques. It holds 3 reactions and 1 gene.
The model file names no subsystems; reactions are grouped by the subsystem or pathway that their identifiers have in BiGG, VMH, KEGG or MetaCyc, so a group may be only a fragment of its pathway.

- L-Isoleucine + 2-Oxoglutarate <=> 3MOP + L-Glutamate in the cytosol. L-Isoleucine:2-oxoglutarate aminotransferase (EC 2.6.1.42), encoded by URW89074.1.
- L-Valine + 2-Oxoglutarate <=> 3-Methyl-2-oxobutanoate + L-Glutamate in the cytosol. L-Valine:2-oxoglutarate aminotransferase (EC 2.6.1.42, 2.6.1.6), encoded by URW89074.1.
- 2-Oxoglutarate + L-Leucine <=> 4MOP + L-Glutamate in the cytosol. L-Leucine:2-oxoglutarate aminotransferase (EC 2.6.1.42, 2.6.1.6, 2.6.1.67), encoded by URW89074.1.